Model Exported from COBRA Toolbox (Chao-NNU/Pan-genome-sacle-metabolic-model-of-Aspergillus): genome-scale metabolic model of Aspergillus fumigatus
File Aspergillus_fumigatus_NRZ-2018-313.xml in the GitHub repository Chao-NNU/Pan-genome-sacle-metabolic-model-of-Aspergillus.

The model has 1883 reactions, 1427 metabolites and 533 genes. Metabolites by compartment: cytosol 671, extracellular 262, mitochondrion 256, peroxisome 153, endoplasmic reticulum 67, lipid particle 14, nucleus 4.
The model file names no subsystems; reactions are grouped by the subsystem or pathway that their identifiers have in BiGG, VMH, KEGG or MetaCyc, so a group may be only a fragment of its pathway.

Subsystems (reactions, genes):
- Reactions with no subsystem: 1201, 525
- Transport: 418, 12
- Exchange and demand reactions: 264, 0

Biomass reaction BIOMASS - artificial: 0.253 (1->3)-beta-D-glucan 1 g [cytosol] + 0.048 ash 1 g [cytosol] + 60 ATP(4-) [cytosol] + 0.0001 biotinate [cytosol] + 0.01 chitin 1 g [cytosol] + 0.0001 coenzyme A(4-) [cytosol] + 0.005 DNA 1 g [cytosol] + 0.0001 ferricytochrome c [cytosol] + 0.0001 ferrocytochrome c [cytosol] + 0.1 glycogen 1 g [cytosol] + 60 water [cytosol] + 0.07 mannan 1 g [cytosol] + 0.04 phospholipid 1 g [cytosol] + 0.4 protein [cytosol] + 0.0001 ubiquinone-6 [mitochondrion] + 0.0001 retinoate [cytosol] + 0.0001 riboflavin(1-) [cytosol] + 0.058 RNA 1 g [cytosol] + 0.001 sterol [endoplasmic reticulum] + 0.0001 (6S)-5,6,7,8-tetrahydrofolate [cytosol] + 0.0001 thiamine(+) triphosphate(4-) [cytosol] + 0.015 Trehalose 1 g [cytosol] => 60 ADP(3-) [cytosol] + biomass 1 gDCW [cytosol] + 60 H+ [cytosol] + 60 hydrogenphosphate [cytosol]